gapfilled_cpd00008_c0 (C-CoMP-STC/GEM-mit1002), a genome-scale metabolic model of an organism or community that the file does not name: subsystems with one or two reactions
The model file names no subsystems; reactions are grouped by the subsystem or pathway that their identifiers have in BiGG, VMH, KEGG or MetaCyc, so a group may be only a fragment of its pathway.

Biosynthesis of siderophore group nonribosomal peptides
1. Isochorismate pyruvate-hydrolase (rxn02177_c0), EC 3.3.2.1
   H2O + Isochorismate => Pyruvate + 2,3-Dihydroxy-2,3-dihydrobenzoate  (cytosol)
   Genes: 2469 or 2468

glycerol-3-phosphate to cytochrome bo oxidase electron transfer
1. sn-glycerol 3-phosphate:ubiquinone-8 oxidoreductase (rxn08556_c0), EC 1.1.5.3, 1.1.99.5
   Glycerol-3-phosphate + Ubiquinone-8 => Glycerone-phosphate + Ubiquinol-8  (cytosol)
   Genes: 193
2. anaerobic glycerol-3-phosphate dehydrogenase (rxn08558_c0), EC 1.1.5.3, 1.1.99.5
   Glycerol-3-phosphate + 2-Demethylmenaquinone 8 => Glycerone-phosphate + 2-Demethylmenaquinol 8  (cytosol)
   Genes: 193

superpathway of (Kdo)2-lipid A biosynthesis
1. D-arabinose-5-phosphate aldose-ketose-isomerase (rxn01117_c0), EC 5.3.1.13
   D-Arabinose5-phosphate <=> D-Ribulose5-phosphate  (cytosol)
   Genes: 812

(aminomethyl)phosphonate degradation
1. diphosphate phosphohydrolase (rxn00001_c0), EC 3.6.1.1
   H2O + PPi => 2 Phosphate + H+  (cytosol)
   Genes: 163

Taurine and hypotaurine metabolism
1. ATP:acetate phosphotransferase (rxn00225_c0), EC 2.7.2.1, 2.7.2.15
   ATP + Acetate <=> ADP + Acetylphosphate  (cytosol)
   Genes: 1420
2. acetyl-CoA:phosphate acetyltransferase (rxn00173_c0), EC 2.3.1.8
   Phosphate + Acetyl-CoA <=> CoA + Acetylphosphate  (cytosol)
   Genes: 1421

2-deoxy-D-glucose 6-phosphate degradation
1. 2-deoxy-D-gluconate 3-dehydrogenase (rxn02842_c0), EC 1.1.1.125
   NAD + 2-Deoxy-D-gluconate <=> NADH + H+ + 3-Dehydro-2-deoxy-D-gluconate  (cytosol)
   Genes: 3196 or 2340

sporopollenin precursors biosynthesis
1. lauroyl-CoA hydrolase (rxn08440_c0), EC 3.1.2.2
   H2O + Lauroyl-CoA => CoA + H+ + ddca  (cytosol)
   Genes: 1938

Cyanoamino acid metabolism
1. (5-Glutamyl)-peptide:amino-acid 5-glutamyltransferase (rxn02791_c0), EC 2.3.2.2
   L-Glutamate + L-3-Cyanoalanine <=> H2O + gamma-Glutamyl-beta-cyanoalanine  (cytosol)
   Genes: 521 or 1529 or 2173 or 402

L-lysine biosynthesis I
1. L-Aspartate-4-semialdehyde hydro-lyase (adding pyruvate and cyclizing) (rxn01644_c0), EC 4.2.1.52
   Pyruvate + L-Aspartate4-semialdehyde => 2 H2O + H+ + Dihydrodipicolinate  (cytosol)
   Genes: 2122

glycerol degradation I
1. glycerol transport in/out via diffusion reversible (rxn05581_c0)
   Glycerol [cytosol] <=> Glycerol [extracellular]
   Genes: 3158

superpathway of phospholipid biosynthesis I (bacteria)
1. acyl-CoA:sn-glycerol-3-phosphate 1-O-acyltransferase (rxn10204_c0), EC 2.3.1.15
   Glycerol-3-phosphate + strcoa => CoA + 1-octadecanoyl-sn-glycerol 3-phosphate  (cytosol)
   Genes: 3918

Aminobenzoate degradation
1. Acylamide aminohydrolase (rxn03869_c0), EC 3.5.1.4
   H2O + Benzamide => NH3 + Benzoate  (cytosol)
   Genes: 3639
2. 4-Nitrophenyl phosphate phosphohydrolase (rxn02166_c0), EC 3.1.3.1, 3.1.3.2, 3.1.3.41
   H2O + 4-Nitrophenyl phosphate => Phosphate + PNP  (cytosol)
   Genes: 2338 or 2948 or 2731

1,3-propanediol biosynthesis (engineered)
1. D-glucose transport in via proton symport (rxn05573_c0)
   D-Glucose [extracellular] + H+ [extracellular] <=> D-Glucose [cytosol] + H+ [cytosol]
   Genes: 3049

Carbon fixation pathways in prokaryotes
1. propanoyl-CoA:NADP+ 2-oxidoreductase (rxn00668_c0), EC 1.3.1.-, 1.3.1.84
   NADPH + Acrylyl-CoA <=> NADP + Propionyl-CoA  (cytosol)
   Genes: 2424
2. Succinate:(acceptor) oxidoreductase (rxn00288_c0), EC 1.3.99.1
   Fumarate + FADH2 => FAD + Succinate + H+  (cytosol)
   Genes: 1866 or 1865

superoxide radicals degradation
1. Superoxide:superoxide oxidoreductase (rxn00206_c0), EC 1.15.1.1
   O2 + H2O2 => 2 H+ + 2 O2-  (cytosol)
   Genes: 2966 or 1199

Geraniol degradation
1. Geranoyl-CoA:carbon-dioxide ligase (ADP-forming) (rxn02497_c0), EC 6.4.1.5
   ATP + H2CO3 + Geranoyl-CoA => ADP + Phosphate + H+ + Isohexenyl-glutaconyl-CoA  (cytosol)
   Genes: 753
2. 3-hydroxy-3-(4-methylpent-3-en-1-yl)glutaryl-CoA acetate-lyase (7-methyl-3-oxooct-6-enoyl-CoA-forming) (rxn07879_c0), EC 4.1.3.26, 4.1.3.4
   3-Hydroxy-3-(4-methylpent-3-en-1-yl)glutaryl-CoA <=> Acetate + 7-Methyl-3-oxo-6-octenoyl-CoA  (cytosol)
   Genes: 1601

Aminoacyl-tRNA biosynthesis
1. L-Proline:tRNA(Pro) ligase (AMP-forming) (rxn06445_c0), EC 6.1.1.15
   ATP + L-Proline + tRNA(Pro) => PPi + AMP + 2 H+ + L-Prolyl-tRNA(Pro)  (cytosol)
   Genes: 2674

rubber biosynthesis
1. Farnesyl diphosphate:Isopentenyl diphosphate farnesyl cistransferase (rxn03843_c0), EC 2.5.1.-
   Isopentenyldiphosphate + Farnesyldiphosphate => PPi + H+ + trans,trans,cis-Geranylgeranyl diphosphate  (cytosol)
   Genes: 982

glycerol degradation V
1. Phosphoenolpyruvate:glycerone phosphotransferase (rxn00745_c0), EC 2.7.1.121
   Phosphoenolpyruvate + Glycerone <=> Pyruvate + Glycerone-phosphate  (cytosol)
   Genes: 803

D-Glutamine and D-glutamate metabolism
1. UDP-N-acetylmuramate:L-alanine ligase (ADP-forming) (rxn02286_c0), EC 6.3.2.8
   ATP + L-Alanine + UDP-MurNAc => ADP + Phosphate + H+ + UDP-N-acetylmuramoyl-L-alanine  (cytosol)
   Genes: 2921
2. UDP-N-acetylmuramoyl-L-alanine:D-glutamate ligase(ADP-forming) (rxn02008_c0), EC 6.3.2.9
   ATP + D-Glutamate + UDP-N-acetylmuramoyl-L-alanine => ADP + Phosphate + H+ + UDP-N-acetylmuramoyl-L-alanyl-D-glutamate  (cytosol)
   Genes: 2924

formaldehyde oxidation II (glutathione-dependent)
1. S-(hydroxymethyl)glutathione:NADP+ oxidoreductase (rxn04938_c0), EC 1.1.1.284
   NADP + S-(Hydroxymethyl)glutathione <=> NADPH + H+ + S-Formylglutathione  (cytosol)
   Genes: 2985

heterolactic fermentation
1. rxn11040 (rxn11040_c0), EC 1.1.1.343, 1.1.1.44
   NAD + 6-Phospho-D-gluconate => NADH + CO2 + D-Ribulose5-phosphate  (cytosol)
   Genes: 2314

ATP biosynthesis
1. F(1)-ATPase (rxn08173_c0), EC 3.6.3.14, 7.1.2.2
   ADP [cytosol] + Phosphate [cytosol] + 4 H+ [extracellular] <=> H2O [cytosol] + ATP [cytosol] + 3 H+ [cytosol]
   Genes: 3996 or 3997 or 3998 or (3995 and 3992 and 3999 and 3993 and 3991 and 3994)

adenosylcobalamin biosynthesis II (aerobic)
1. S-adenosyl-L-methionine:uroporphyrinogen-III C-methyltransferase (rxn05005_c0), EC 2.1.1.107
   S-Adenosyl-L-methionine + UroporphyrinogenIII <=> S-Adenosyl-homocysteine + H+ + Precorrin 1  (cytosol)
   Genes: 645 or 682
2. S-adenosyl-L-methionine:precorrin-1 C-methyltransferase (rxn05006_c0), EC 2.1.1.107
   S-Adenosyl-L-methionine + Precorrin 1 <=> S-Adenosyl-homocysteine + Precorrin 2  (cytosol)
   Genes: 645 or 682

superpathway of methylglyoxal degradation
1. D-lactate dehydrogenase (rxn08783_c0), EC 1.1.-.-, 1.1.2.4, 1.1.5.-
   D-Lactate + Ubiquinone-8 => Pyruvate + Ubiquinol-8  (cytosol)
   Genes: 3222 or 1895 or 2582

aerobic respiration I (cytochrome c)
1. dihydronicotinamide adenine dinucleotide-coenzyme Q reductase (rxn08975_c0), EC 1.6.5.2, 1.6.5.3, 1.6.5.9
   NADH + H+ + Ubiquinone-8 => NAD + Ubiquinol-8  (cytosol)
   Genes: 1625 or 3770 or 2250 or 3764
2. fumarate reductase complex (i.e. FRD, involved in anaerobic respiration, repressed in aerobic respiration) (rxn09272_c0), EC 1.3.5.1, 1.3.99.1
   Succinate + Ubiquinone-8 <=> Fumarate + Ubiquinol-8  (cytosol)
   Genes: (1866 and 1865) or 1868 or 1867

Biosynthesis of unsaturated fatty acids
1. Stearoyl-CoA hydrolase (rxn08444_c0), EC 3.1.2.2
   H2O + strcoa => CoA + H+ + ocdca  (cytosol)
   Genes: 1938

ophiobolin F biosynthesis
1. geranylgeranyl-diphosphate:isopentenyl-diphosphate transtransferase (rxn05287_c0), EC 2.5.1.81
   Isopentenyldiphosphate + Geranylgeranyl diphosphate => PPi + H+ + pendp  (cytosol)
   Genes: 559

enterobacterial common antigen biosynthesis
1. UDP-N-acetyl-D-glucosamine:undecaprenyl-phosphate N-acetyl-D-glucosamine phosphotransferase (rxn08040_c0), EC 2.7.8.33
   UDP-N-acetylglucosamine + Undecaprenylphosphate <=> UMP + Undecaprenyl diphospho N-acetyl-glucosamine  (cytosol)
   Genes: 953

phenylmercury acetate degradation
1. Hg:NADP+ oxidoreductase (rxn02021_c0), EC 1.16.1.1
   NADP + Hg <=> NADPH + H+ + Hg2+  (cytosol)
   Genes: 1976

long-chain fatty acid activation
1. acyl-coenzyme A ligase (rxn09449_c0), EC 6.2.1.3
   ATP + CoA + ocdca => PPi + AMP + H+ + strcoa  (cytosol)
   Genes: 2502 or 3251 or 2279 or 2454 or 744 or 2455 or 781
2. acyl-coenzyme A ligase (rxn05736_c0), EC 6.2.1.3
   ATP + CoA + Myristic acid => PPi + AMP + H+ + Myristoyl-CoA  (cytosol)
   Genes: 2502 or 3251 or 2279 or 2454 or 744 or 2455 or 781

L-valine degradation I
1. isobutyryl-CoA dehydrogenase (rxn01924_c0), EC 1.3.8.-
   FADH2 + Methacrylyl-CoA => FAD + H+ + Isobutyryl-CoA  (cytosol)
   Genes: 1899

Styrene degradation
1. AMID5 (rxn03839_c0), EC 3.5.1.4
   H2O + Acrylamide => NH3 + Acrylate  (cytosol)
   Genes: 3639

superpathway of histidine, purine, and pyrimidine biosynthesis
1. (S)-dihydroorotate:quinone oxidoreductase (rxn08335_c0), EC 1.3.3.1, 1.3.5.2
   S-Dihydroorotate + Ubiquinone-8 => Orotate + Ubiquinol-8  (cytosol)
   Genes: 1954

9-decynoate biosynthesis
1. acyl-[acyl-carrier-protein] synthetase  (n-C10:0) (rxn08021_c0), EC 6.2.1.20
   ATP + Decanoate + ACP => PPi + AMP + H+ + Decanoyl-ACP  (cytosol)
   Genes: 1665

sedoheptulose bisphosphate bypass
1. ATP:Sedoheptulose 7-phosphate 1-phosphotransferase (rxn01343_c0), EC 2.7.1.11
   ATP + Sedoheptulose7-phosphate => ADP + H+ + Sedoheptulose 1,7-bisphosphate  (cytosol)
   Genes: 1912

pentose phosphate pathway (oxidative branch) I
1. D-glucose-6-phosphate:NADP+ 1-oxidoreductase (rxn00604_c0), EC 1.1.1.363, 1.1.1.49
   NADP + D-glucose-6-phosphate <=> NADPH + H+ + 6-phospho-D-glucono-1-5-lactone  (cytosol)
   Genes: 2324

beta-alanine biosynthesis II
1. Propanoate:CoA ligase (AMP-forming) (rxn00674_c0), EC 6.2.1.1, 6.2.1.17
   ATP + CoA + Propionate => PPi + AMP + H+ + Propionyl-CoA  (cytosol)
   Genes: 1410

superpathway of fucose and rhamnose degradation
1. RXN0-5306 (rxn26307_c0), EC 5.1.3.-, 5.1.3.32
   alpha-L-Rhamnose <=> beta-L-Rhamnose  (cytosol)
   Genes: 3202

thiamine diphosphate biosynthesis I (E. coli)
1. thiamin phosphate synthase (rxn23043_c0), EC 2.5.1.3
   2 H+ + 4-Amino-2-methyl-5-diphosphomethylpyrimidine + (2R,5Z)-4-methyl-5-[2-(phosphonatooxy)ethylidene]-2,5-dihydro-1,3-thiazole-2-carboxylate => CO2 + PPi + Thiamine phosphate  (cytosol)
   Genes: 91

thiazole biosynthesis II (aerobic bacteria)
1. ATP:[ThiS] adenylyltransferase (rxn25839_c0), EC 2.7.7.73, 2.7.7.M15
   PPi + Adenylated-ThiS-Proteins => ATP + C-terminal Gly-Gly residue  (cytosol)
   Genes: 90
2. thiazole synthase (rxn27289_c0), EC 2.8.1.10
   2 H2O + H+ + (2R,5Z)-4-methyl-5-[2-(phosphonatooxy)ethylidene]-2,5-dihydro-1,3-thiazole-2-carboxylate + C-terminal Gly-Gly residue => 1-deoxy-D-xylulose5-phosphate + Iminoglycine + C-terminal Gly-NH-CH(2)-C(O)SH residue  (cytosol)
   Genes: 88

bis(guanylyl molybdenum cofactor) biosynthesis
1. rxn41683_c0
   H+ + Molybdopterin + Mo-molybdopterin <=> H2O + bis(molybdenum cofactor)  (cytosol)
   Genes: 1642
2. rxn44539_c0, EC 2.7.7.77
   2 GTP + bis(molybdenum cofactor) <=> 2 PPi + bis(guanylyl molybdopterin) cofactor  (cytosol)
   Genes: 1642

cytidylyl molybdenum cofactor biosynthesis
1. molybdenum cofactor cytidylyltransferase (rxn26361_c0), EC 2.7.7.76
   CTP + Mo-molybdopterin <=> PPi + MCD  (cytosol)
   Genes: 2149

prenylated FMNH2 biosynthesis
1. rxn46694_c0, EC 2.5.1.129
   FMNH2 + DMAP <=> Phosphate + 3,3,4,5-tetramethyl-7-[(2S,3S,4R)-2,3,4-trihydroxy-5-(phosphonatooxy)pentyl]-2,3-dihydro-1H,7H-naphtho[1,8-fg]pteridine-9,11(8H,10H)-dione  (cytosol)
   Genes: 160

biotin biosynthesis II
1. L-lysine:8-amino-7-oxononanoate aminotransferase (rxn40439_c0), EC 2.6.1.105
   L-Lysine + 8-Amino-7-oxononanoate <=> 7-8-Diaminononanoate + Allysine  (cytosol)
   Genes: 1334

thiazole biosynthesis I (facultative anaerobic bacteria)
1. rxn42709_c0, EC 4.1.99.19
   NADPH + S-Adenosyl-L-methionine + L-Tyrosine <=> NADP + L-Methionine + p-Cresol + 5'-Deoxyadenosine + Iminoglycine  (cytosol)
   Genes: 87

guanylyl molybdenum cofactor biosynthesis
1. MobA (rxn26021_c0), EC 2.7.7.77
   GTP + Mo-molybdopterin <=> PPi + MGD  (cytosol)
   Genes: 1642

pyruvate fermentation to acetate and lactate I
1. pyruvate:NAD+ 2-oxidoreductase (CoA-acetylating) (rxn00154_c0), EC 1.2.1.-, 1.2.1.M10, 1.2.4.1
   NAD + CoA + Pyruvate => NADH + CO2 + Acetyl-CoA  (cytosol)
   Genes: 2898 or 2899 or 2900

methylerythritol phosphate pathway I
1. rxn43581_c0, EC 1.17.7.3
   H2O + 1-Hydroxy-2-methyl-2-butenyl 4-diphosphate + Oxidized-flavodoxins <=> 2 H+ + 2-C-methyl-D-erythritol2-4-cyclodiphosphate + Reduced-flavodoxins  (cytosol)
   Genes: 2690

lipoate biosynthesis and incorporation III (Bacillus)
1. octanoyl:GcvH transferase (rxn23336_c0), EC 2.3.1.181
   Octanoyl-ACP + Gcv-H <=> H+ + ACP + N(6)-octanoyl-L-lysine residue  (cytosol)
   Genes: 1769

glycogen degradation I
1. maltodextrin phosphorylase (rxn26127_c0), EC 2.4.1.1
   Phosphate + Maltotetraose => Glucose-1-phosphate + Amylotriose  (cytosol)
   Genes: 1473

L-lysine degradation VII
1. RXN-8243 (rxn24718_c0)
   H2O2 + 2-Oxo-6-aminocaproate => H2O + CO2 + 5-Aminopentanoate  (cytosol)

Tropane, piperidine and pyridine alkaloid biosynthesis
1. L-Lysine:NAD+ 6-oxidoreductase (deaminating) (rxn00309_c0), EC 1.4.1.18
   H2O + NAD + L-Lysine <=> NADH + NH3 + H+ + Allysine  (cytosol)

L-histidine degradation II
1. N-formimidoyl-L-glutamate iminohydrolase (rxn19728_c0), EC 3.5.3.13
   H2O + N-Formimino-L-glutamate <=> NH3 + N-formyl-L-glutamate  (cytosol)
2. beta-citryl-L-glutamate hydrolase (rxn20235_c0), EC 3.5.1.68
   H2O + N-formyl-L-glutamate <=> L-Glutamate + Formate  (cytosol)

Toluene degradation
1. Benzaldehyde:NAD+ oxidoreductase (rxn01032_c0), EC 1.2.1.28, 1.2.1.29
   H2O + NAD + Benzaldehyde <=> NADH + 2 H+ + Benzoate  (cytosol)

pyrimidine deoxyribonucleosides degradation
1. thymidine-orthophosphate deoxyribosyltransferase (rxn27328_c0), EC 2.4.2.4
   Phosphate + Thymidine <=> Thymine + deoxyribose 1-phosphate  (cytosol)

catechol degradation to beta-ketoadipate
1. 5-oxo-2,5-dihydrofuran-2-acetate delta3-delat2-isomerase (rxn02971_c0), EC 5.3.3.4
   Muconolactone <=> 3-oxoadipate-enol-lactone  (cytosol)
2. 2,5-Dihydro-5-oxofuran-2-acetate lyase (decyclizing) (rxn02782_c0), EC 5.5.1.1
   Muconolactone <=> H+ + cis,cis-Muconate  (cytosol)

superpathway of L-arginine, putrescine, and 4-aminobutanoate degradation
1. gamma glutamyl putrescine oxidase (rxn08603_c0)
   H2O + O2 + gamma-glutamyl-putrescine <=> NH3 + H2O2 + gamma-glutamyl-gamma-butyraldehyde  (cytosol)

alginate degradation
1. 2-Dehydro-3-deoxy-D-gluconate:NADP+ 6-oxidoreductase (rxn01125_c0), EC 1.1.1.126
   NADP + 2-keto-3-deoxygluconate <=> NADPH + H+ + (4S,5S)-4,5-Dihydroxy-2,6-dioxohexanoate  (cytosol)

pyruvate fermentation to propanoate I
1. Propanoyl-CoA: succinate CoA-transferase (rxn09174_c0), EC 2.8.3.-
   Succinate + Propionyl-CoA <=> Succinyl-CoA + Propionate  (cytosol)

superpathway of pentose and pentitol degradation
1. xylono-1,4-lactonase (rxn27447_c0), EC 3.1.1.68
   H2O + D-Xylono-1,4-lactone <=> H+ + (2R,3S,4R)-2,3,4,5-tetrahydroxypentanoate  (cytosol)

2-methylcitrate cycle I
1. 2-hydroxybutane-1,2,3-tricarboxylate hydro-lyase (rxn17391_c0), EC 4.2.1.79
   (1S,2S)-2-hydroxy-1-methylpropane-1,2,3-tricarboxylate => H2O + cis-2-Methylaconitate  (cytosol)